# De Novo Triacylglycerol Biosynthesis TG(i-24:0/12:0/16:0) (SMP0104376, PW105416)

Organism: Mus musculus
Category: Metabolic

## Summary
A triglyceride (TG, triacylglycerol, TAG, or triacylglyceride) is an ester derived from glycerol and three fatty acids. Triglycerides are the main constituents of body fat in humans and other animals, as well as vegetable fat. They are also present in the blood to enable the bidirectional transference of adipose fat and blood glucose from the liver, and are a major component of human skin oils (Wikipedia). De novo biosynthesis of triglycerides is also known as the phosphatidic acid pathway, and it is mainly associated with the liver and adipose tissue. All membrane-localized enzymes are coloured dark green in the image. First, dihydroxyacetone phosphate (or glycerone phosphate) from glycolysis is used by the cytosolic enzyme glycerol-3-phosphate dehydrogenase [NAD(+)] to synthesize sn-glycerol 3-phosphate. Second, the mitochondrial outer membrane enzyme glycerol-3-phosphate acyltransferase esterifies an acyl-group to the sn-1 position of sn-glycerol 3-phosphate to form 1-acyl-sn-glycerol 3-phosphate (lysophosphatidic acid or LPA). The next three steps are localized to the endoplasmic reticulum membrane. The enzyme 1-acyl-sn-glycerol-3-phosphate acyltransferase converts LPA into phosphatidic acid (1,2-diacyl-sn-glycerol 3-phosphate) by esterifying an acyl-group to the sn-2 position of the glycerol backbone. Next, magnesium-dependent phosphatidate phosphatase catalyzes the conversion of phosphatidic acid into diacylglycerol. Last, the enzyme diacylglycerol O-acyltransferase synthesizes triacylglycerol from diacylglycerol and a fatty acyl-CoA.

## Steps
1. NADH + Dihydroxyacetone phosphate + Hydrogen Ion => NAD + Glycerol 3-phosphate; catalysed by Glycerol-3-phosphate dehydrogenase [NAD(+)], cytoplasmic (Gpd1)
2. Isotetracosanoyl-CoA + Glycerol 3-phosphate => Coenzyme A + LPA(i-24:0/0:0); catalysed by Glycerol-3-phosphate acyltransferase 1, mitochondrial (Gpam)
3. Transport: LPA(i-24:0/0:0) [Mitochondrial Outer Membrane] => LPA(i-24:0/0:0) [Endoplasmic Reticulum Membrane]
4. Lauroyl-CoA + LPA(i-24:0/0:0) => Coenzyme A + PA(i-24:0/12:0); catalysed by 1-acyl-sn-glycerol-3-phosphate acyltransferase beta (Agpat2)
5. Water + PA(i-24:0/12:0) => DG(i-24:0/12:0/0:0) + Phosphate; catalysed by Phosphatidate phosphatase LPIN1 (Lpin1)
6. Palmityl-CoA + DG(i-24:0/12:0/0:0) => Coenzyme A + TG(i-24:0/12:0/16:0); catalysed by Diacylglycerol O-acyltransferase 1 (Dgat1)

## Linked pathways
Glycolysis via Dihydroxyacetone phosphate

## Proteins
Diacylglycerol O-acyltransferase 1 (Dgat1, Q9Z2A7); Glycerol-3-phosphate acyltransferase 1, mitochondrial (Gpam, Q61586); Phosphatidate phosphatase LPIN1 (Lpin1, Q91ZP3); 1-acyl-sn-glycerol-3-phosphate acyltransferase beta (Agpat2, Q8K3K7); Glycerol-3-phosphate dehydrogenase [NAD(+)], cytoplasmic (Gpd1, P13707)

## Metabolites
Coenzyme A; DG(i-24:0/12:0/0:0); Dihydroxyacetone phosphate; Glycerol 3-phosphate; Hydrogen Ion; Isotetracosanoyl-CoA; LPA(i-24:0/0:0); Lauroyl-CoA; NAD; NADH; PA(i-24:0/12:0); Palmityl-CoA; Phosphate; TG(i-24:0/12:0/16:0); Water